One subsystem of 2702.332 (emmamglass/Gardnerella_Pangenome), a genome-scale metabolic model of Gardnerella vaginalis: 4 reactions and 7 genes.
The model file names no subsystems; reactions are grouped by the subsystem or pathway that their identifiers have in BiGG, VMH, KEGG or MetaCyc, so a group may be only a fragment of its pathway.
Gene identifiers with a prefix, such as mfi:DSM1535_2423, appear to be sequence matches in KEGG and can belong to other species.

1. Udp-N-Acetylmuramoyl-L-Alanyl-D-Glutamate:(L)-Meso-2,6-Diaminoheptanedioate Gamma-Ligase (Adp-Forming), EC 6.3.2.13
   meso-2,6-Diaminopimelate + UDP-N-acetylmuramoyl-L-alanyl-D-glutamate + ATP => UDP-N-acetylmuramoyl-L-alanyl-D-gamma-glutamyl-meso-2-6-diaminopimelate + ADP + Phosphate + H+  (cytosol)
   Genes: mfi:DSM1535_2423 or pfr:PFREUD_15550 or blo:BL1356

2. UDP-N-acetylmuramoyl-L-alanyl-D-glutamyl-meso-2,6-diaminopimeloyl-D-alanyl-D-alanine synthetase, EC 6.3.2.10, 6.3.2.15
   ATP + Ala-Ala + UDP-N-acetylmuramoyl-L-alanyl-D-gamma-glutamyl-meso-2-6-diaminopimelate <=> ADP + Phosphate + H+ + UDP-N-acetylmuramoyl-L-alanyl-D-glutamyl-6-carboxy-L-lysyl-D-alanyl- D-alanine  (cytosol)
   Genes: gva:HMPREF0424_1105 or slac:SKTS_14590

3. N-Succinyl-LL-2,6-diaminoheptanedioate amidohydrolase, EC 3.5.1.18
   N-Succinyl-L-2,6-diaminopimelate + H2O <=> LL-2,6-Diaminopimelate + Succinate  (cytosol)
   Genes: sgo:SGO_0459

4. Acetyl-L,L-diaminopimelate aminotransferase, EC 2.6.1.-
   N-acetyl-LL-2,6-diaminopimelate + 2-Oxoglutarate <=> L-2-Acetamido-6-oxopimelate + L-Glutamate  (cytosol)
   Genes: ppy:PPE_03297

Subsystem: Lysine biosynthesis